Generated from BioCyc Pathway/Genome Database (streppneumo/isp): superpathway of fucose and rhamnose degradation
Organism: an organism or community that the file does not name
3 reactions.
The model file names no subsystems; reactions are grouped by the subsystem or pathway that their identifiers have in BiGG, VMH, KEGG or MetaCyc, so a group may be only a fragment of its pathway.

reaction | equation | compartment | EC | gene rule | PMID
L-Fucose ketol-isomerase | L-fucose: C6H12O5 -> L-fuculose: C6H12O5 | CCO-CYTOSOL | - | - | -
ATP:L-fuculose 1-phosphotransferase | L-fuculose: C6H12O5 + ATP: C10H12N5O13P3 -> H+: H + L-fuculose-1-phosphate: C6H11O8P + ADP: C10H12N5O10P2 | CCO-CYTOSOL | - | - | -
L-Fuculose-1-phosphate lactaldehyde-lyase | L-fuculose-1-phosphate: C6H11O8P -> L-lactaldehyde: C3H6O2 + dihydroxyacetone phosphate: C3H5O6P | CCO-CYTOSOL | - | - | -